One subsystem of iCN718 strain model 470.775, a genome-scale metabolic model of Acinetobacter baumannii strain 470.775: 3 reactions and 2 genes.

1. Trehalose-6-phosphate hydrolase, EC 3.2.1.122, 3.2.1.93
   H2O + Alpha,alpha'-Trehalose 6-phosphate → D-Glucose 6-phosphate + D-Glucose  (cytosol)

2. Alpha,alpha-trehalose-phosphate synthase (UDP-forming), EC 2.4.1.15
   D-Glucose 6-phosphate + UDPglucose ⇌ H+ + Alpha,alpha'-Trehalose 6-phosphate + UDP C9H11N2O12P2  (cytosol)
   Genes: ABAYE3007

3. Trehalose-phosphatase, EC 3.1.3.12
   H2O + Alpha,alpha'-Trehalose 6-phosphate → Phosphate + Trehalose  (cytosol)
   Genes: ABAYE3006

Subsystem: Starch and sucrose metabolism